One subsystem of KBase model GCF_000202635.1, a genome-scale metabolic model of Microbacterium testaceum StLB037: 16 reactions.
The model file names no subsystems; reactions are grouped by the subsystem or pathway that their identifiers have in BiGG, VMH, KEGG or MetaCyc, so a group may be only a fragment of its pathway.

1. (R)-3-Hydroxytetradecanoly-[acyl-carrier-protein]:UDP-N-acetyl-glucosamine 3-O-(3-hydroxytetradecanoyl)transferase, EC 2.3.1.129
   UDP-N-acetylglucosamine + H+ + HMA → UDP-3-O-(beta-hydroxymyristoyl)-N-acetylglucosamine + ACP  (cytosol)

2. UDP-3-O-[(3R)-3-hydroxymyristoyl]-N-acetylglucosamine amidohydrolase, EC 3.5.1.108
   H2O + UDP-3-O-(beta-hydroxymyristoyl)-N-acetylglucosamine → Acetate + UDP-3-O-(beta-hydroxymyristoyl)-D-glucosamine  (cytosol)

3. (3R)-3-hydroxymyristoyl-[acyl-carrier protein]:UDP-3-O-[(3R)-3-hydroxymyristoyl]-alpha-D-glucosamine N-acetyltransferase, EC 2.3.1.191
   UDP-3-O-(beta-hydroxymyristoyl)-D-glucosamine + HMA → UDP-2,3-bis(3-hydroxytetradecanoyl)glucosamine + ACP  (cytosol)

4. UDP-2,3-bis(3-hydroxytetradecanoyl)glucosamine:2,3-bis-(3-hydroxytetradecanoyl)-alpha-D-glucosaminyl-1-phosphate 2,3-bis(3-hydroxytetradecanoyl)-glucosaminyltransferase, EC 2.4.1.182
   UDP-2,3-bis(3-hydroxytetradecanoyl)glucosamine + Lipid X → UDP + Lipid A disaccharide  (cytosol)

5. ATP:2,3,2',3'-tetrakis(3-hydroxytetradecanoyl)-D-glucosaminyl-beta-D-1,6-glucosaminyl-alpha-phosphate 4-O'-phosphotransferase, EC 2.7.1.130
   ATP + Lipid A disaccharide → ADP + H+ + Lipid IV(A)  (cytosol)

6. CMP-3-deoxy-D-manno-oct-2-ulosonate:lipid IVA 3-deoxy-D-manno-oct-2-ulosonate transferase, EC 2.4.99.12
   CMP-KDO + Lipid IV(A) → CMP + H+ + KDO-lipid IV(A)  (cytosol)

7. CMP-3-deoxy-D-manno-oct-2-ulosonate:(KDO)-lipid IVA 3-deoxy-D-manno-oct-2-ulosonate transferase, EC 2.4.99.13
   CMP-KDO + KDO-lipid IV(A) → CMP + H+ + kdo2-lipid iva  (cytosol)

8. Endotoxin Synthesis (lauroyl transferase), EC 2.3.1.-, 2.3.1.241
   kdo2-lipid iva + Dodecanoyl-ACP → Lauroyl-KDO2-lipid IV(A) + ACP  (cytosol)

9. Endotoxin Synthesis (myristoyl transferase), EC 2.3.1.-
   Lauroyl-KDO2-lipid IV(A) + Myristoyl-ACP → kdo2-lipid a + ACP  (cytosol)

10. UDP-2,3-bis[(3R)-3-hydroxymyristoyl]-alpha-D-glucosamine 2,3-bis[(3R)-3-hydroxymyristoyl]-beta-D-glucosaminyl 1-phosphate phosphohydrolase, EC 3.6.1.54
   H2O + UDP-2,3-bis(3-hydroxytetradecanoyl)glucosamine → 2 H+ + UMP + Lipid X  (cytosol)

11. CTP:3-deoxy-D-manno-octulosonate cytidylyltransferase, EC 2.7.7.38
   CTP + KDO → PPi + H+ + CMP-KDO  (cytosol)

12. D-glycero-beta-D-manno-heptose-7-phosphate aldose-ketose-isomerase, EC 5.3.1.28
   Sedoheptulose7-phosphate → D-Glycero-D-manno-heptose7-phosphate  (cytosol)

13. ATP:D-glycero-beta-D-manno-heptose 7-phosphate 1-phosphotransferase, EC 2.7.1.167
   ATP + D-Glycero-D-manno-heptose7-phosphate → ADP + H+ + D-Glycero-D-manno-heptose1-7-bisphosphate  (cytosol)

14. D-glycero-beta-D-manno-heptose 1,7-bisphosphate 7-phosphohydrolase, EC 3.1.3.82
   H2O + D-Glycero-D-manno-heptose1-7-bisphosphate → Phosphate + D-Glycero-D-manno-heptose1-phosphate  (cytosol)

15. ATP:D-glycero-beta-D-manno-heptose 1-phosphate adenylyltransferase, EC 2.7.7.70
   ATP + D-Glycero-D-manno-heptose1-phosphate → PPi + ADP-D-glycero-D-manno-heptose  (cytosol)

16. ADP-D-glycero-D-manno-heptose 6-epimerase, EC 5.1.3.20
   ADP-D-glycero-D-manno-heptose → ADP-L-glycero-D-manno-heptose  (cytosol)

Subsystem: Lipopolysaccharide biosynthesis